Pathway: Pyrimidine metabolism - Pseudomonas syringae CC1557
KEGG pathway psyr00240
Organism: Pseudomonas syringae CC1557 (Prokaryotes > Bacteria > other Gammaproteobacteria > Pseudomonas)
Projected from a reference pathway through KEGG orthologs, so not all of it need apply to this organism.
Class: Metabolism > Nucleotide metabolism

Pyrimidine deoxyribonucleotide biosynthesis, UDP => dTTP (module M00938, complete in this genome):
1. UDP => dUDP. dUDP + Thioredoxin disulfide + H2O <=> Thioredoxin + UDP (R02018, EC 1.17.4.1). Catalysed by ribonucleoside-diphosphate reductase alpha chain: N018_06820; ribonucleoside-diphosphate reductase beta chain: N018_06815.
2. dUDP <=> dUTP. ATP + dUDP <=> ADP + dUTP (R02331, EC 2.7.4.6). Catalysed by nucleoside-diphosphate kinase: N018_19475.
3. dUTP => dUMP. dUTP + H2O <=> dUMP + Diphosphate (R02100, EC 3.6.1.23). Catalysed by dUTP diphosphatase: N018_00515.
4. dUMP => dTMP. dUMP + 5,10-Methylenetetrahydrofolate <=> Dihydrofolate + dTMP (R02101, EC 2.1.1.45). Catalysed by thymidylate synthase: N018_01270, thyA (N018_01230).
5. dTMP => dTDP. ATP + dTMP <=> ADP + dTDP (R02094, EC 2.7.4.9). Catalysed by dTMP kinase: tmk (N018_18020).
6. dTDP <=> dTTP. ATP + dTDP <=> ADP + dTTP (R02093, EC 2.7.4.6). Catalysed by nucleoside-diphosphate kinase: N018_19475.

Pyrimidine ribonucleotide biosynthesis, UMP => UDP/UTP,CDP/CTP (module M00052, complete in this genome):
1. UMP <=> UDP. ATP + UMP <=> ADP + UDP (R00158, EC 2.7.4.22). Catalysed by uridylate kinase: N018_18980.
2. UDP <=> UTP. ATP + UDP <=> ADP + UTP (R00156, EC 2.7.4.6). Catalysed by nucleoside-diphosphate kinase: N018_19475.
3. UTP => CTP. ATP + UTP + Ammonia <=> ADP + Orthophosphate + CTP (R00571, EC 6.3.4.2). Catalysed by CTP synthase: pyrG (N018_18900). Alternatively: ATP + UTP + L-Glutamine + H2O <=> ADP + Orthophosphate + CTP + L-Glutamate (R00573, EC 6.3.4.2). Catalysed by CTP synthase: pyrG.
4. CTP <=> CDP. ATP + CDP <=> ADP + CTP (R00570, EC 2.7.4.6). Catalysed by nucleoside-diphosphate kinase: N018_19475.

Deoxyribonucleotide biosynthesis, ADP/GDP/CDP/UDP => dATP/dGTP/dCTP/dUTP (module M00053, complete in this genome):
1. ADP => dADP. dADP + Thioredoxin disulfide + H2O <=> Thioredoxin + ADP (R02017, EC 1.17.4.1). Catalysed by ribonucleoside-diphosphate reductase alpha chain: N018_06820; ribonucleoside-diphosphate reductase beta chain: N018_06815.
2. dADP => dATP. ATP + dADP <=> ADP + dATP (R01137, EC 2.7.4.6). Catalysed by nucleoside-diphosphate kinase: N018_19475.
3. New starting compound: GDP => dGDP. dGDP + Thioredoxin disulfide + H2O <=> GDP + Thioredoxin (R02019, EC 1.17.4.1). Catalysed by ribonucleoside-diphosphate reductase alpha chain: N018_06820; ribonucleoside-diphosphate reductase beta chain: N018_06815.
4. dGDP => dGTP. ATP + dGDP <=> ADP + dGTP (R01857, EC 2.7.4.6). Catalysed by nucleoside-diphosphate kinase: N018_19475.
5. New starting compound: CDP => dCDP. dCDP + Thioredoxin disulfide + H2O <=> Thioredoxin + CDP (R02024, EC 1.17.4.1). Catalysed by ribonucleoside-diphosphate reductase alpha chain: N018_06820; ribonucleoside-diphosphate reductase beta chain: N018_06815.
6. dCDP <=> dCTP. ATP + dCDP <=> ADP + dCTP (R02326, EC 2.7.4.6). Catalysed by nucleoside-diphosphate kinase: N018_19475.
7. New starting compound: UDP => dUDP. Reaction R02018 (N018_06820, N018_06815), as in step 1 of module M00938.
8. dUDP <=> dUTP. Reaction R02331 (N018_19475), as in step 2 of module M00938.

Pyrimidine degradation, uracil => 3-hydroxypropanoate (module M00939, complete in this genome):
1. Uracil => (Z)-3-Ureidoacrylate peracid. Uracil + Reduced FMN + Oxygen <=> (Z)-3-Ureidoacrylate peracid + FMN (R09936, EC 1.14.99.46). Catalysed by pyrimidine oxygenase: N018_20685; flavin reductase: N018_20705.
2. (Z)-3-Ureidoacrylate peracid => (Z)-3-Peroxyaminoacrylate. (Z)-3-Ureidoacrylate peracid + H2O <=> (Z)-3-Peroxyaminoacrylate + Carbamate (R09947, EC 3.5.1.110). Catalysed by ureidoacrylate peracid hydrolase: N018_20690.
3. (Z)-3-Peroxyaminoacrylate <=> Aminoacrylate (R09982). Catalysed by aminoacrylate peracid reductase: N018_20695.
4. Aminoacrylate => 3-Oxopropanoate. Aminoacrylate + H2O <=> 3-Oxopropanoate + Ammonia (R09983, EC 3.5.1.-). Catalysed by aminoacrylate hydrolase: N018_20700.
5. 3-Oxopropanoate => 3-Hydroxypropanoate. 3-Hydroxypropanoate + NADP+ <=> 3-Oxopropanoate + NADPH + H+ (R09289, EC 1.1.1.-). Catalysed by 3-hydroxy acid dehydrogenase / malonic semialdehyde reductase: N018_23085.

De novo pyrimidine biosynthesis, glutamine (+ PRPP) => UMP (module M00051, partly present):
1. L-Glutamine => Carbamoyl phosphate. 2 ATP + L-Glutamine + HCO3- + H2O <=> 2 ADP + Orthophosphate + L-Glutamate + Carbamoyl phosphate (R00575, EC 6.3.5.5). Catalysed by carbamoyl-phosphate synthase large subunit: carB (N018_04250); carbamoyl-phosphate synthase small subunit: N018_04245.
2. Carbamoyl phosphate => N-Carbamoyl-L-aspartate. Carbamoyl phosphate + L-Aspartate <=> Orthophosphate + N-Carbamoyl-L-aspartate (R01397, EC 2.1.3.2). Catalysed by aspartate carbamoyltransferase catalytic subunit: pyrB (N018_23705).
3. N-Carbamoyl-L-aspartate <=> (S)-Dihydroorotate. (S)-Dihydroorotate + H2O <=> N-Carbamoyl-L-aspartate (R01993, EC 3.5.2.3). Catalysed by dihydroorotase: N018_23710, N018_06050.
4. (S)-Dihydroorotate <=> Orotate. (S)-Dihydroorotate + Quinone <=> Orotate + Hydroquinone (R01868, EC 1.3.5.2). Catalysed by dihydroorotate dehydrogenase: N018_09860.
5. Orotate + 5-Phospho-alpha-D-ribose 1-diphosphate <=> Orotidine 5'-phosphate. Orotidine 5'-phosphate + Diphosphate <=> Orotate + 5-Phospho-alpha-D-ribose 1-diphosphate (R01870, EC 2.4.2.10). Catalysed by orotate phosphoribosyltransferase: pyrE (N018_00535).
6. Orotidine 5'-phosphate => UMP. Orotidine 5'-phosphate <=> UMP + CO2 (R00965, EC 4.1.1.23). Catalysed by orotidine-5'-phosphate decarboxylase: N018_08555.

Further reactions:
- 3-Ureidopropionate => beta-Alanine. 3-Ureidopropionate + H2O <=> beta-Alanine + CO2 + Ammonia (R00905, EC 3.5.1.6). Catalysed by beta-ureidopropionase / N-carbamoyl-L-amino-acid hydrolase: N018_11205.
- (R)-3-Ureidoisobutyrate => (R)-3-Amino-2-methylpropanoate. (R)-3-Ureidoisobutyrate + H2O <=> (R)-3-Amino-2-methylpropanoate + CO2 + Ammonia (R04666, EC 3.5.1.6). Catalysed by beta-ureidopropionase / N-carbamoyl-L-amino-acid hydrolase: N018_11205.
- Uracil => UMP. UMP + Diphosphate <=> Uracil + 5-Phospho-alpha-D-ribose 1-diphosphate (R00966, EC 2.4.2.9). Catalysed by uracil phosphoribosyltransferase: upp (N018_20805); pyrimidine operon attenuation protein / uracil phosphoribosyltransferase: N018_23700.
- UMP => Uridine. UMP + H2O <=> Uridine + Orthophosphate (R00963, EC 3.1.3.5). Catalysed by 5'-nucleotidase: N018_09645; 5'/3'-nucleotidase: N018_18850.
- UMP => Uracil. UMP + H2O <=> Uracil + D-Ribose 5-phosphate (R12955, EC 3.2.2.10). Catalysed by pyrimidine/purine-5'-nucleotide nucleosidase: N018_07990.
- Uridine <=> Uracil. Uridine + Orthophosphate <=> Uracil + alpha-D-Ribose 1-phosphate (R01876, EC 2.4.2.2). Catalysed by purine/pyrimidine-nucleoside phosphorylase: N018_08530.
- dUMP => dUDP. ATP + dUMP <=> ADP + dUDP (R02098, EC 2.7.4.9). Catalysed by dTMP kinase: tmk.
- dUMP => Deoxyuridine. dUMP + H2O <=> Deoxyuridine + Orthophosphate (R02102, EC 3.1.3.5). Catalysed by 5'-nucleotidase: N018_09645; 5'/3'-nucleotidase: N018_18850.
- dTMP => Thymidine. dTMP + H2O <=> Thymidine + Orthophosphate (R01569, EC 3.1.3.5). Catalysed by 5'-nucleotidase: N018_09645; 5'/3'-nucleotidase: N018_18850.
- dTMP => Thymine. dTMP + H2O <=> Thymine + 2-Deoxy-D-ribose 1-phosphate (R12956, EC 3.2.2.10). Catalysed by pyrimidine/purine-5'-nucleotide nucleosidase: N018_07990.
- Thymidine <=> Thymine + 2-Deoxy-D-ribose 1-phosphate. Thymidine + Orthophosphate <=> Thymine + 2-Deoxy-D-ribose 1-phosphate (R01570, EC 2.4.2.2). Catalysed by purine/pyrimidine-nucleoside phosphorylase: N018_08530.
- dTTP => dTMP. dTTP + H2O <=> dTMP + Diphosphate (R11323, EC 3.6.1.9, 3.6.1.-). Catalysed by nucleoside triphosphate diphosphatase: N018_06940; nucleoside triphosphate pyrophosphatase: N018_04415.
- Ureidoacrylate => Aminoacrylate + Carbamate. Ureidoacrylate + H2O <=> Aminoacrylate + Carbamate (R09980, EC 3.5.1.110). Catalysed by ureidoacrylate peracid hydrolase: N018_20690.
- UTP => UMP. UTP + H2O <=> UMP + Diphosphate (R00662, EC 3.6.1.9, 3.6.1.-). Catalysed by nucleoside triphosphate diphosphatase: N018_06940; nucleoside triphosphate pyrophosphatase: N018_04415; UTP pyrophosphatase: N018_23545.
- CTP => CMP. CTP + H2O <=> CMP + Diphosphate (R00515, EC 3.6.1.9, 3.6.1.-). Catalysed by nucleoside triphosphate diphosphatase: N018_06940; nucleoside triphosphate pyrophosphatase: N018_04415.
- CMP => Cytosine. CMP + H2O <=> Cytosine + D-Ribose 5-phosphate (R00510, EC 3.2.2.10). Catalysed by pyrimidine/purine-5'-nucleotide nucleosidase: N018_07990.
- Cytosine => Uracil. Cytosine + H2O <=> Uracil + Ammonia (R00974, EC 3.5.4.1). Catalysed by cytosine/creatinine deaminase: N018_06580.
- Cytosine <=> Cytidine. Cytidine + Orthophosphate <=> Cytosine + alpha-D-Ribose 1-phosphate (R02296, EC 2.4.2.2). Catalysed by purine/pyrimidine-nucleoside phosphorylase: N018_08530.
- CMP => Cytidine. CMP + H2O <=> Cytidine + Orthophosphate (R00511, EC 3.1.3.5). Catalysed by 5'-nucleotidase: N018_09645; 5'/3'-nucleotidase: N018_18850.
- CMP <=> CDP. ATP + CMP <=> ADP + CDP (R00512, EC 2.7.4.25). Catalysed by CMP/dCMP kinase: N018_07205.
- dCMP => Deoxycytidine. dCMP + H2O <=> Deoxycytidine + Orthophosphate (R01664, EC 3.1.3.5). Catalysed by 5'-nucleotidase: N018_09645; 5'/3'-nucleotidase: N018_18850.
- dCMP <=> dCDP. ATP + dCMP <=> ADP + dCDP (R01665, EC 2.7.4.25). Catalysed by CMP/dCMP kinase: N018_07205.
- 2'-Deoxy-5-hydroxymethylcytidine-5'-diphosphate => 2'-Deoxy-5-hydroxymethylcytidine-5'-triphosphate. 2'-Deoxy-5-hydroxymethylcytidine-5'-diphosphate + ATP <=> 2'-Deoxy-5-hydroxymethylcytidine-5'-triphosphate + ADP (R00139, EC 2.7.4.6). Catalysed by nucleoside-diphosphate kinase: N018_19475.
- dCTP => dUTP. dCTP + H2O <=> dUTP + Ammonia (R02325, EC 3.5.4.13). Catalysed by dCTP deaminase: N018_06105.
- 5-Methylcytosine => Thymine. 5-Methylcytosine + H2O <=> Thymine + Ammonia (R01411, EC 3.5.4.1). Catalysed by cytosine/creatinine deaminase: N018_06580.
- 3'-UMP => Uridine. 3'-UMP + H2O <=> Uridine + Orthophosphate (R01877, EC 3.1.3.6). Catalysed by 5'/3'-nucleotidase: N018_18850.
- 3'-CMP => Cytidine. 3'-CMP + H2O <=> Cytidine + Orthophosphate (R02370, EC 3.1.3.6). Catalysed by 5'/3'-nucleotidase: N018_18850.

Modules complete in this genome:
- Pyrimidine ribonucleotide biosynthesis, UMP => UDP/UTP,CDP/CTP (M00052)
- Deoxyribonucleotide biosynthesis, ADP/GDP/CDP/UDP => dATP/dGTP/dCTP/dUTP (M00053)
- Pyrimidine deoxyribonucleotide biosynthesis, UDP => dTTP (M00938)
- Pyrimidine degradation, uracil => 3-hydroxypropanoate (M00939)
